Terpenoid backbone biosynthesis in Lactobacillus acetotolerans
Subsystem of Lactobacillus acetotolerans strain UBA4829 (Tjmoutinho/Lactobacillus), a genome-scale metabolic model of Lactobacillus acetotolerans. It holds 7 reactions and 6 genes.
The model file names no subsystems; reactions are grouped by the subsystem or pathway that their identifiers have in BiGG, VMH, KEGG or MetaCyc, so a group may be only a fragment of its pathway.

1. ATP:(R)-mevalonate 5-phosphotransferase (rxn01607_c), EC 2.7.1.36
   ATP + Mevalonic acid <-> ADP + H+ + 5-phosphomevalonate  (cytosol)
   Genes: 1600_._19_._peg_._43

2. ATP:(R)-5-phosphomevalonate phosphotransferase (rxn02322_c), EC 2.7.4.2
   ATP + H+ + 5-phosphomevalonate <-> ADP + 5-diphosphomevalonate  (cytosol)
   Genes: 1600_._19_._peg_._45

3. ATP:(R)-5-diphosphomevalonate carboxy-lyase (adding ATP; isopentenyl-diphosphate-forming) (rxn00829_c), EC 4.1.1.33
   ATP + 5-diphosphomevalonate -> ADP + Phosphate + CO2 + Isopentenyldiphosphate  (cytosol)
   Genes: 1600_._19_._peg_._44

4. Isopentenyl-diphosphate delta3-delta2-isomerase (rxn00830_c), EC 5.3.3.2
   Isopentenyldiphosphate <-> DMAPP  (cytosol)
   Genes: 1600_._19_._peg_._46

5. Dimethylallyl-diphosphate:isopentenyl-diphosphate (rxn01213_c), EC 2.5.1.1
   Isopentenyldiphosphate + DMAPP <-> PPi + H+ + Geranyldiphosphate  (cytosol)
   Genes: 1600_._19_._peg_._552

6. Geranyl-diphosphate:isopentenyl-diphosphate geranyltrans-transferase (rxn01466_c), EC 2.5.1.10
   Isopentenyldiphosphate + Geranyldiphosphate <-> PPi + H+ + Farnesyldiphosphate  (cytosol)
   Genes: 1600_._19_._peg_._552 or 1600_._19_._peg_._552

7. Undecaprenyl diphosphate synthase (rxn09345_c), EC 2.5.1.31
   8 Isopentenyldiphosphate + Farnesyldiphosphate <-> 8 PPi + 8 H+ + Bactoprenyl diphosphate  (cytosol)
   Genes: 1600_._19_._peg_._796

Genes: 1600_._19_._peg_._46, 1600_._19_._peg_._44, 1600_._19_._peg_._43, 1600_._19_._peg_._552, 1600_._19_._peg_._45, 1600_._19_._peg_._796